Metabolic pathways - Halichoeres trimaculatus (threespot wrasse) (part 7 of 12)
KEGG pathway htc01100
Organism: Halichoeres trimaculatus (threespot wrasse) (Eukaryotes > Animals > Fishes > other Teleostei)
Derived from the reference map by orthology, which does not show that the pathway is active here.
Only part of this genome's gene assignments is listed here.

[Further reactions]
Hexadecanoic acid <=> Palmitoyl-CoA. Palmitoyl-CoA + H2O <=> CoA + Hexadecanoic acid (R01274, EC 3.1.2.2, 3.1.2.22). Catalysed by acyl-coenzyme A thioesterase 1/2/4: 141804555; palmitoyl-protein thioesterase: 141800645, ppt1 (141803037), ppt2b (141803534); acyl-coenzyme A thioesterase 7: acot7 (141799375).
Palmitoyl-CoA + Retinol <=> CoA + Retinyl palmitate (R02367, EC 2.3.1.76). Catalysed by diacylglycerol O-acyltransferase 1: dgat1b, dgat1a.
Links Retinyl palmitate and Hexadecanoic acid + Retinol. Retinyl palmitate + H2O <=> Retinol + Hexadecanoic acid (R02368, EC 3.1.1.-). Catalysed by patatin-like phospholipase domain-containing protein 4: pnpla4 (141785944).
Retinol <=> Retinal. Retinol + NAD+ <=> Retinal + NADH + H+ (R02124, EC 1.1.1.1, 1.1.1.105). Catalysed by S-(hydroxymethyl)glutathione dehydrogenase / alcohol dehydrogenase: 141806379; all-trans-retinol dehydrogenase (NAD+): 141804862; dehydrogenase/reductase SDR family member 7C: dhrs7cb (141785438), 141809853.
Retinal <=> beta-Carotene. beta-Carotene + Oxygen <=> 2 Retinal (R00032, EC 1.13.11.63). Catalysed by beta-carotene 15,15'-dioxygenase: bco1l (141785712), bco1 (141807432).
Retinal <=> Retinoate. Retinal + NAD+ + H2O <=> Retinoate + NADH + H+ (R02123, EC 1.2.1.36). Catalysed by retinal dehydrogenase: aldh1a2 (141787617), aldh1a3 (141788289), 141790201.
Retinoate <=> all-trans-4-Hydroxyretinoic acid. Retinoate + [Reduced NADPH---hemoprotein reductase] + Oxygen <=> all-trans-4-Hydroxyretinoic acid + [Oxidized NADPH---hemoprotein reductase] + H2O (R08392, EC 1.14.14.-). Catalysed by cytochrome P450 family 26 subfamily A: cyp26a1 (141785055); cytochrome P450 family 26 subfamily B: cyp26b1 (141784413); cytochrome P450 family 26 subfamily C: cyp26c1 (141795242).
Retinal <=> Retinoate. Retinal + Oxygen + H2O <=> Retinoate + Hydrogen peroxide (R02125, EC 1.2.3.1). Catalysed by aldehyde oxidase: aox6 (141785827), aox5 (141785828).
Links Retinol and Retinyl ester. Acyl-CoA + Retinol <=> CoA + Retinyl ester (R02366, EC 2.3.1.76). Catalysed by diacylglycerol O-acyltransferase 1: dgat1b, dgat1a.
Links Retinyl ester and 11-cis-Retinol. Retinyl ester + H2O <=> 11-cis-Retinol + Fatty acid (R08388, EC 3.1.1.64). Catalysed by retinoid isomerohydrolase / lutein isomerase: 141789055, rpe65a (141804401).
11-cis-Retinol <=> 11-cis-Retinyl palmitate. Palmitoyl-CoA + 11-cis-Retinol <=> CoA + 11-cis-Retinyl palmitate (R08381, EC 2.3.1.76). Catalysed by diacylglycerol O-acyltransferase 1: dgat1b, dgat1a.
Retinol <=> Retinal. Retinol + NADP+ <=> Retinal + NADPH + H+ (R08379, EC 1.1.1.300, 1.1.1.-). Catalysed by short-chain dehydrogenase/reductase 3: dhrs3b (141789879); dehydrogenase/reductase SDR family member 4: dhrs4 (141811027); retinol dehydrogenase 8: 141789269; retinol dehydrogenase 10: 141792007, rdh20 (141794644), rdh10a (141807726); retinol dehydrogenase 13: 141785512.
CoA <=> Acyl-carrier protein. CoA + Apo-[acyl-carrier protein] <=> Adenosine 3',5'-bisphosphate + Acyl-carrier protein (R01625, EC 2.7.8.-). Catalysed by 4'-phosphopantetheinyl transferase: aasdhppt (141798454).
Pantetheine 4'-phosphate <=> Dephospho-CoA. Dephospho-CoA + H2O <=> Pantetheine 4'-phosphate + AMP (R03036, EC 3.6.1.9). Catalysed by ectonucleotide pyrophosphatase/phosphodiesterase family member 1/3: enpp1 (141802250), 141802688.
Acetyl-CoA <=> Malonyl-CoA. Malonyl-CoA <=> Acetyl-CoA + CO2 (R00233, EC 4.1.1.9). Catalysed by malonyl-CoA decarboxylase: mlycd (141796503).
Malonyl-CoA <=> Very-long-chain 3-oxoacyl-CoA. Very-long-chain acyl-CoA + Malonyl-CoA <=> Very-long-chain 3-oxoacyl-CoA + CO2 + CoA (R10825, EC 2.3.1.199). Catalysed by elongation of very long chain fatty acids protein 5: elovl5 (141794874); elongation of very long chain fatty acids protein 4: elovl8b (141788990), elovl4a (141800958), 141802095, elovl8a (141804255); elongation of very long chain fatty acids protein 7: elovl7a (141791049).
Acetoacetyl-CoA <=> Acetoacetate. Succinyl-CoA + Acetoacetate <=> Succinate + Acetoacetyl-CoA (R00410, EC 2.8.3.5). Catalysed by 3-oxoacid CoA-transferase: oxct1a (141790280).
Acetoacetyl-CoA <=> Acetoacetate. ATP + Acetoacetate + CoA <=> AMP + Diphosphate + Acetoacetyl-CoA (R01357, EC 6.2.1.16). Catalysed by acetoacetyl-CoA synthetase: aacs (141790889).
Cholesterol <=> Cholesterol sulfate. Cholesterol + Sulfate <=> Cholesterol sulfate + H2O (R08941, EC 3.1.6.2). Catalysed by steryl-sulfatase: sts (141786105).
Cholesterol <=> Cholesterol sulfate. Cholesterol + 3'-Phosphoadenylyl sulfate <=> Cholesterol sulfate + Adenosine 3',5'-bisphosphate (R08977, EC 2.8.2.2). Catalysed by alcohol sulfotransferase: sult2st2 (141785185), sult2st3 (141800847).
Cholesterol <=> 7-Dehydrocholesterol. Cholesterol + Oxygen + NADH + H+ <=> 7-Dehydrocholesterol + NAD+ + 2 H2O (R11007, EC 1.14.19.21). Catalysed by cholesterol 7-desaturase: 141805353.
Cholesterol <=> 7-Dehydrocholesterol. Cholesterol + Oxygen + NADPH + H+ <=> 7-Dehydrocholesterol + NADP+ + 2 H2O (R11008, EC 1.14.19.21). Catalysed by cholesterol 7-desaturase: 141805353.
24-Methylenecholesterol <=> 24-epi-Campesterol. 24-Methylenecholesterol + NADPH + H+ <=> 24-epi-Campesterol + NADP+ (R11096, EC 1.3.1.-). Catalysed by Delta24-sterol reductase: dhcr24.
Carnosine <=> beta-Alanyl-N(pi)-methyl-L-histidine. S-Adenosyl-L-methionine + Carnosine <=> S-Adenosyl-L-homocysteine + beta-Alanyl-N(pi)-methyl-L-histidine (R02144, EC 2.1.1.22). Catalysed by carnosine N-methyltransferase: carnmt1 (141789870).
beta-Alanine <=> Carnosine. Carnosine + H2O <=> beta-Alanine + L-Histidine (R01166, EC 3.4.13.18). Catalysed by cytosolic nonspecific dipeptidase: cndp2 (141802502).
3-Oxopropanoate <=> beta-Alanine. beta-Alanine + 2-Oxoglutarate <=> 3-Oxopropanoate + L-Glutamate (R00908, EC 2.6.1.19). Catalysed by 4-aminobutyrate aminotransferase / (S)-3-amino-2-methylpropionate transaminase: abat.
Propanoyl-CoA <=> (S)-Methylmalonyl-CoA. (S)-Methylmalonyl-CoA <=> Propanoyl-CoA + CO2 (R00923, EC 4.1.1.-). Catalysed by ethylmalonyl-CoA/methylmalonyl-CoA decarboxylase: echdc1 (141801026).
Methylmalonate <=> (R)-Methylmalonyl-CoA. Methylmalonate + CoA + ATP <=> (R)-Methylmalonyl-CoA + AMP + Diphosphate (R03383, EC 6.2.1.-). Catalysed by malonyl-CoA/methylmalonyl-CoA synthetase: acsf3 (141787637).
Propanoyl-CoA <=> 2-Methylacetoacetyl-CoA. Propanoyl-CoA + Acetyl-CoA <=> CoA + 2-Methylacetoacetyl-CoA (R00927, EC 2.3.1.16). Catalysed by acetyl-CoA acyltransferase 2: acaa2; acetyl-CoA acyltransferase: hadhb; acetyl-CoA acyltransferase 1: acaa1.
Propanoyl-CoA <=> Enzyme N6-(S-propyldihydrolipoyl)lysine. Propanoyl-CoA + Enzyme N6-(dihydrolipoyl)lysine <=> CoA + Enzyme N6-(S-propyldihydrolipoyl)lysine (R10998, EC 2.3.1.168). Catalysed by 2-oxoisovalerate dehydrogenase E2 component (dihydrolipoyl transacylase): dbt.
2,5-Dichloro-4-oxohex-2-enedioate <=> 2,5-Dichloro-carboxymethylenebut-2-en-4-olide. 2,5-Dichloro-carboxymethylenebut-2-en-4-olide + H2O <=> 2,5-Dichloro-4-oxohex-2-enedioate (R06835, EC 3.1.1.45). Catalysed by carboxymethylenebutenolidase: cmbl (141807252).
L-Glutamate <=> L-Glutamine. L-Glutamine + H2O <=> L-Glutamate + Ammonia (R00256, EC 3.5.1.2, 6.3.5.5). Catalysed by glutaminase: glsa (141785898), gls2b (141790080), glsl (141795987), 141799275, glsb (141808543); carbamoyl-phosphate synthase / aspartate carbamoyltransferase / dihydroorotase: cad.
2-Oxoglutaramate <=> 2-Oxoglutarate. 2-Oxoglutaramate + H2O <=> 2-Oxoglutarate + Ammonia (R00269, EC 3.5.1.3). Catalysed by omega-amidase: nit2 (141789632).
2-Oxoglutarate <=> L-Glutamate. L-Glutamate + NAD+ + H2O <=> 2-Oxoglutarate + Ammonia + NADH + H+ (R00243, EC 1.4.1.3). Catalysed by glutamate dehydrogenase (NAD(P)+): glud1b, 141794769.
Glycine + 2-Oxoglutarate <=> Glyoxylate + L-Glutamate. Glycine + H2O + Oxygen <=> Glyoxylate + Ammonia + Hydrogen peroxide (R00366, EC 1.4.3.3). Catalysed by D-amino-acid oxidase: 141789865.
Glyoxylate <=> Glycolate. Glycolate + NADP+ <=> Glyoxylate + NADPH + H+ (R00465, EC 1.1.1.79). Catalysed by glyoxylate/hydroxypyruvate reductase: grhpra, grhprb.
Glyoxylate <=> (4R)-4-Hydroxy-2-oxoglutarate. (4R)-4-Hydroxy-2-oxoglutarate <=> Pyruvate + Glyoxylate (R00471, EC 4.1.3.16). Catalysed by 4-hydroxy-2-oxoglutarate aldolase: hoga1 (141801690).
(4R)-4-Hydroxy-2-oxoglutarate <=> L-erythro-4-Hydroxyglutamate. L-erythro-4-Hydroxyglutamate + 2-Oxoglutarate <=> (4R)-4-Hydroxy-2-oxoglutarate + L-Glutamate (R05052, EC 2.6.1.1). Catalysed by aspartate aminotransferase, cytoplasmic: 141785142, got1l1, got1; aspartate aminotransferase, mitochondrial: got2b.
L-Serine + Glyoxylate <=> Glycine + Hydroxypyruvate. L-Serine + Pyruvate <=> Hydroxypyruvate + L-Alanine (R00585, EC 2.6.1.51). Catalysed by alanine-glyoxylate transaminase / serine-glyoxylate transaminase / serine-pyruvate transaminase: agxta, agxtb.
Pyridoxine <=> Pyridoxine phosphate. Pyridoxine + Orthophosphate <=> Pyridoxine phosphate + H2O (R01911, EC 3.1.3.74). Catalysed by pyridoxal phosphatase: pdxp (141790969); pyridoxal phosphate phosphatase PHOSPHO2: phospho2 (141787325).
Hydroxypyruvate <=> 2-Hydroxy-3-oxopropanoate (R01394, EC 5.3.1.22). Catalysed by hydroxypyruvate isomerase: hyi (141789439).
Glycine <=> L-2-Amino-3-oxobutanoic acid. Acetyl-CoA + Glycine <=> CoA + L-2-Amino-3-oxobutanoic acid (R00371, EC 2.3.1.29). Catalysed by glycine C-acetyltransferase: gcat (141809632).
Glycine <=> L-Threonine. L-Threonine <=> Glycine + Acetaldehyde (R00751, EC 4.1.2.48). Catalysed by threonine aldolase: tha1 (141785207).
L-Threonine <=> L-2-Amino-3-oxobutanoic acid. L-Threonine + NAD+ <=> L-2-Amino-3-oxobutanoic acid + NADH + H+ (R01465, EC 1.1.1.103). Catalysed by threonine 3-dehydrogenase: tdh (141802196), tdh2 (141806921).
L-Aspartate <=> N-Acetyl-L-aspartate. Acetyl-CoA + L-Aspartate <=> CoA + N-Acetyl-L-aspartate (R00487, EC 2.3.1.17). Catalysed by aspartate N-acetyltransferase: 141784312, aspnat (141811278).
L-Aspartate <=> N-Acetyl-L-aspartate. N-Acetyl-L-aspartate + H2O <=> Acetate + L-Aspartate (R00488, EC 3.5.1.15). Catalysed by aspartoacylase: aspa (141791321).
D-Aspartate <=> Oxaloacetate. D-Aspartate + H2O + Oxygen <=> Oxaloacetate + Ammonia + Hydrogen peroxide (R00359, EC 1.4.3.1). Catalysed by D-aspartate oxidase: ddo (141806317).
Acetate <=> Acetyl adenylate. ATP + Acetate <=> Diphosphate + Acetyl adenylate (R00316, EC 6.2.1.1). Catalysed by acetyl-CoA synthetase: 141794799, acss2, 141801761, acss2l.
Acetyl adenylate <=> Acetyl-CoA. Acetyl adenylate + CoA <=> AMP + Acetyl-CoA (R00236, EC 6.2.1.1). Catalysed by acetyl-CoA synthetase: 141794799, acss2, 141801761, acss2l.
Acetaldehyde <=> Acetate. Acetaldehyde + NAD+ + H2O <=> Acetate + NADH + H+ (R00710, EC 1.2.1.3). Catalysed by aldehyde dehydrogenase family 9 member A1: 141788973, aldh9a1b; aldehyde dehydrogenase family 7 member A1: aldh7a1.
Acetaldehyde <=> Acetate. Acetaldehyde + NADP+ + H2O <=> Acetate + NADPH + H+ (R00711, EC 1.2.1.5). Catalysed by aldehyde dehydrogenase (NAD(P)+): aldh3b4, aldh3b1.
Pyruvate <=> (R)-Lactate. (R)-Lactate + 2 Ferricytochrome c <=> Pyruvate + 2 Ferrocytochrome c + 2 H+ (R00197, EC 1.1.2.4). Catalysed by D-lactate dehydrogenase (cytochrome): ldhd (141796045).
Pyruvate <=> Acetyl-CoA. Pyruvate + CoA + NAD+ <=> Acetyl-CoA + CO2 + NADH + H+ (R00209, EC 1.2.1.104). Catalysed by pyruvate dehydrogenase E1 component subunit alpha: pdha1a (141792106), 141807513; pyruvate dehydrogenase E1 component subunit beta: pdhb (141798920); dihydrolipoyl dehydrogenase: dld; pyruvate dehydrogenase E2 component (dihydrolipoyllysine-residue acetyltransferase): dlat (141791433).
Pyruvate <=> (S)-Lactate. (S)-Lactate + NAD+ <=> Pyruvate + NADH + H+ (R00703, EC 1.1.1.27). Catalysed by L-lactate dehydrogenase: ldha (141796499), ldhbb (141796892), ldhba (141810555).
L-Cysteate <=> 3-Sulfopyruvate. L-Cysteate + 2-Oxoglutarate <=> 3-Sulfopyruvate + L-Glutamate (R02433, EC 2.6.1.1). Catalysed by aspartate aminotransferase, cytoplasmic: 141785142, got1l1, got1; aspartate aminotransferase, mitochondrial: got2b.
Pyruvate <=> Mercaptopyruvate. Mercaptopyruvate + Thioredoxin <=> Hydrogen sulfide + Pyruvate + Thioredoxin disulfide (R03105, EC 2.8.1.2). Catalysed by thiosulfate/3-mercaptopyruvate sulfurtransferase: 141809594.
Mercaptopyruvate <=> L-Cysteine. L-Cysteine + 2-Oxoglutarate <=> Mercaptopyruvate + L-Glutamate (R00895, EC 2.6.1.3). Catalysed by cysteine transaminase: 141793977.
3-Sulfinylpyruvate <=> 3-Sulfino-L-alanine. 3-Sulfino-L-alanine + 2-Oxoglutarate <=> 3-Sulfinylpyruvate + L-Glutamate (R02619, EC 2.6.1.1). Catalysed by aspartate aminotransferase, cytoplasmic: 141785142, got1l1, got1; aspartate aminotransferase, mitochondrial: got2b.
3-Sulfino-L-alanine <=> L-Cysteine. L-Cysteine + Oxygen <=> 3-Sulfino-L-alanine (R00893, EC 1.13.11.20). Catalysed by cysteine dioxygenase: cdo1 (141790514).
L-Cysteine + [Enzyme]-cysteine <=> [Enzyme]-S-sulfanylcysteine. [Enzyme]-cysteine + L-Cysteine <=> [Enzyme]-S-sulfanylcysteine + L-Alanine (R07460, EC 2.8.1.7). Catalysed by cysteine desulfurase: nfs1 (141797749).
3-Sulfino-L-alanine <=> Hypotaurine. 3-Sulfino-L-alanine <=> Hypotaurine + CO2 (R02466, EC 4.1.1.15). Catalysed by glutamate decarboxylase: 141804260, gad2, 141808351.
Taurine <=> L-Cysteate. L-Cysteate <=> Taurine + CO2 (R01682, EC 4.1.1.15). Catalysed by glutamate decarboxylase: 141804260, gad2, 141808351.
Mercaptopyruvate <=> L-Cysteine. L-Cysteine + 2-Oxoglutarate <=> Mercaptopyruvate + Glutamate (R00896, EC 2.6.1.1). Catalysed by aspartate aminotransferase, cytoplasmic: 141785142, got1l1, got1; aspartate aminotransferase, mitochondrial: got2b.
Phosphoenolpyruvate <=> Pyruvate. Nucleoside triphosphate + Pyruvate <=> NDP + Phosphoenolpyruvate (R02320, EC 2.7.1.40). Catalysed by pyruvate kinase: pkma, pkmb, pklr.
Oxaloacetate <=> L-Aspartate. L-Aspartate + H2O + Oxygen <=> Oxaloacetate + Ammonia + Hydrogen peroxide (R00357, EC 1.4.3.2). Catalysed by L-amino-acid oxidase: il4i1, 141811246.
2-Oxoglutarate <=> Succinyl-CoA. 2-Oxoglutarate + CoA + NAD+ <=> Succinyl-CoA + CO2 + NADH + H+ (R08549, EC 1.2.1.105). Catalysed by 2-oxoglutarate dehydrogenase E1 component: 141790089, ogdhl, ogdhb; dihydrolipoyl dehydrogenase: dld; 2-oxoglutarate dehydrogenase E2 component (dihydrolipoamide succinyltransferase): 141801494, dlst.
D-Glutamate <=> D-Glutamine. D-Glutamine + H2O <=> D-Glutamate + Ammonia (R01579, EC 3.5.1.2). Catalysed by glutaminase: glsa, gls2b, glsl, 141799275, glsb.
D-Glutamate <=> 5-Oxo-D-proline. D-Glutamate <=> 5-Oxo-D-proline + H2O (R01583, EC 4.2.1.48). Catalysed by D-glutamate cyclase: dglucy (141807098).
trans,trans-Farnesyl diphosphate <=> Squalene. 2 trans,trans-Farnesyl diphosphate + NADPH + H+ <=> Squalene + 2 Diphosphate + NADP+ (R06223, EC 2.5.1.21). Catalysed by farnesyl-diphosphate farnesyltransferase: fdft1.
Lanosterol <=> 4,4-Dimethyl-5alpha-cholesta-8,14,24-trien-3beta-ol. Lanosterol + 6 Reduced ferredoxin + 6 H+ + 3 Oxygen <=> 4,4-Dimethyl-5alpha-cholesta-8,14,24-trien-3beta-ol + Formate + 6 Oxidized ferredoxin + 4 H2O (R12323, EC 1.14.15.36). Catalysed by sterol 14alpha-demethylase: cyp51a1.
Zymosterol <=> 5alpha-Cholesta-7,24-dien-3beta-ol (R04804, EC 5.3.3.5). Catalysed by cholestenol Delta-isomerase: ebp.
Desmosterol <=> Cholesterol. Cholesterol + NADP+ <=> Desmosterol + H+ + NADPH (R01457, EC 1.3.1.72). Catalysed by Delta24-sterol reductase: dhcr24.
7-Dehydrodesmosterol <=> 7-Dehydrocholesterol. 7-Dehydrodesmosterol + NADPH + H+ <=> 7-Dehydrocholesterol + NADP+ (R07507, EC 1.3.1.72). Catalysed by Delta24-sterol reductase: dhcr24.
Lathosterol <=> 5alpha-Cholesta-7,24-dien-3beta-ol. Lathosterol + NADP+ <=> 5alpha-Cholesta-7,24-dien-3beta-ol + NADPH + H+ (R05703, EC 1.3.1.72). Catalysed by Delta24-sterol reductase: dhcr24.
2-Methylpropanoyl-CoA <=> 2-Methylprop-2-enoyl-CoA. 2-Methylpropanoyl-CoA + Acceptor <=> 2-Methylprop-2-enoyl-CoA + Reduced acceptor (R02661, EC 1.3.8.1, 1.3.8.5, 1.3.8.7). Catalysed by butyryl-CoA dehydrogenase: acads; acyl-CoA dehydrogenase: acadm; short-chain 2-methylacyl-CoA dehydrogenase: acadsb.
2-Methylprop-2-enoyl-CoA <=> (S)-3-Hydroxyisobutyryl-CoA. 2-Methylprop-2-enoyl-CoA + H2O <=> (S)-3-Hydroxyisobutyryl-CoA (R04224, EC 4.2.1.17). Catalysed by enoyl-CoA hydratase: echs1; enoyl-CoA hydratase / 3-hydroxyacyl-CoA dehydrogenase / 3,2-trans-enoyl-CoA isomerase: ehhadh; enoyl-CoA hydratase / long-chain 3-hydroxyacyl-CoA dehydrogenase: hadhaa, hadhab.
(S)-3-Hydroxyisobutyryl-CoA <=> (S)-3-Hydroxyisobutyrate. (S)-3-Hydroxyisobutyryl-CoA + H2O <=> CoA + (S)-3-Hydroxyisobutyrate (R05064, EC 3.1.2.4). Catalysed by 3-hydroxyisobutyryl-CoA hydrolase: hibch.
(S)-3-Hydroxyisobutyrate <=> (S)-Methylmalonate semialdehyde. (S)-3-Hydroxyisobutyrate + NAD+ <=> (S)-Methylmalonate semialdehyde + NADH + H+ (R05066, EC 1.1.1.31). Catalysed by 3-hydroxyisobutyrate dehydrogenase: hibadhb (141801430), hibadha (141802504).
(S)-Methylmalonate semialdehyde <=> Propanoyl-CoA. (S)-Methylmalonate semialdehyde + CoA + NAD+ <=> Propanoyl-CoA + CO2 + NADH + H+ (R00935, EC 1.2.1.27). Catalysed by malonate-semialdehyde dehydrogenase (acetylating) / methylmalonate-semialdehyde dehydrogenase: 141801848, aldh6a1.
(S)-Methylmalonate semialdehyde <=> Methylmalonate. (S)-Methylmalonate semialdehyde + NAD+ + H2O <=> Methylmalonate + NADH + H+ (R03869, EC 1.2.1.3). Catalysed by aldehyde dehydrogenase family 9 member A1: 141788973, aldh9a1b; aldehyde dehydrogenase family 7 member A1: aldh7a1.
(S)-Methylmalonate semialdehyde <=> Methylmalonate. Methylmalonate + Hydrogen peroxide <=> (S)-Methylmalonate semialdehyde + Oxygen + H2O (R03871, EC 1.2.3.1). Catalysed by aldehyde oxidase: aox6, aox5.
(S)-Methylmalonate semialdehyde <=> L-3-Aminoisobutanoate. L-3-Aminoisobutanoate + 2-Oxoglutarate <=> (S)-Methylmalonate semialdehyde + L-Glutamate (R04188, EC 2.6.1.22). Catalysed by 4-aminobutyrate aminotransferase / (S)-3-amino-2-methylpropionate transaminase: abat.
2-Methylpropanoyl-CoA <=> [Dihydrolipoyllysine-residue (2-methylpropanoyl)transferase] S-(2-methylpropanoyl)dihydrolipoyllysine. 2-Methylpropanoyl-CoA + Enzyme N6-(dihydrolipoyl)lysine <=> CoA + [Dihydrolipoyllysine-residue (2-methylpropanoyl)transferase] S-(2-methylpropanoyl)dihydrolipoyllysine (R02662, EC 2.3.1.168). Catalysed by 2-oxoisovalerate dehydrogenase E2 component (dihydrolipoyl transacylase): dbt.
(9Z,12Z,15Z)-Octadecatrienoic acid <=> Phosphatidylcholine. Phosphatidylcholine + H2O <=> 1-Acyl-sn-glycero-3-phosphocholine + (9Z,12Z,15Z)-Octadecatrienoic acid (R07859, EC 3.1.1.4). Catalysed by cytosolic phospholipase A2: pla2g4ab (141789477), 141809639; calcium-independent phospholipase A2: pla2g6 (141786236).
Phosphatidylcholine <=> Phosphatidate. Phosphatidylcholine + H2O <=> Phosphatidate + Choline (R01310, EC 3.1.4.4). Catalysed by phospholipase D1/2: pld2 (141791387), pld1a (141806152), pld1b (141807457); phospholipase D3/4: pld3 (141797358), pld4 (141807034).
Phosphatidylcholine <=> Phosphatidylserine. Phosphatidylcholine + L-Serine <=> Phosphatidylserine + Choline (R07377). Catalysed by phosphatidylserine synthase 1: ptdss1a (141801353), ptdss1b (141802926).
Phenylpyruvate <=> 2-Hydroxy-3-phenylpropenoate (R01378, EC 5.3.2.1). Catalysed by phenylpyruvate tautomerase: mif (141793567).
L-Phenylalanine <=> Phenylpyruvate. L-Phenylalanine + H2O + Oxygen <=> Phenylpyruvate + Ammonia + Hydrogen peroxide (R00689, EC 1.4.3.2). Catalysed by L-amino-acid oxidase: il4i1, 141811246.
Phenylacetic acid <=> Phenylacetaldehyde. Phenylacetaldehyde + NAD+ + H2O <=> Phenylacetic acid + NADH + H+ (R02536, EC 1.2.1.5). Catalysed by aldehyde dehydrogenase (NAD(P)+): aldh3b4, aldh3b1.
Phenylacetic acid <=> Phenylacetaldehyde. Phenylacetaldehyde + NADP+ + H2O <=> Phenylacetic acid + NADPH + H+ (R02537, EC 1.2.1.5). Catalysed by aldehyde dehydrogenase (NAD(P)+): aldh3b4, aldh3b1.
3-Fumarylpyruvate <=> Fumarate + Pyruvate. 3-Fumarylpyruvate + H2O <=> Fumarate + Pyruvate (R01085, EC 3.7.1.5). Catalysed by acylpyruvate hydrolase: fahd1 (141809089).
Gentisate aldehyde <=> 2,5-Dihydroxybenzoate. 2,5-Dihydroxybenzoate + Hydrogen peroxide <=> Gentisate aldehyde + Oxygen + H2O (R02657, EC 1.2.3.1). Catalysed by aldehyde oxidase: aox6, aox5.
L-Phenylalanine <=> Phenethylamine. L-Phenylalanine <=> Phenethylamine + CO2 (R00699, EC 4.1.1.28). Catalysed by aromatic-L-amino-acid/L-tryptophan decarboxylase: ddc.
L-Phenylalanine <=> L-Tyrosine. Tetrahydrobiopterin + L-Phenylalanine + Oxygen <=> Dihydrobiopterin + L-Tyrosine + H2O (R01795, EC 1.14.16.1). Catalysed by phenylalanine-4-hydroxylase: pah (141810493).
L-Tyrosine + 3,4-Dihydroxy-L-phenylalanine <=> Dopaquinone. 3,4-Dihydroxy-L-phenylalanine + L-Tyrosine + Oxygen <=> Dopaquinone + 3,4-Dihydroxy-L-phenylalanine + H2O (R02078, EC 1.14.18.1). Catalysed by tyrosinase: 141791201, tyr.
3-(4-Hydroxyphenyl)pyruvate <=> 2-Hydroxy-3-(4-hydroxyphenyl)propenoate (R03342, EC 5.3.2.1). Catalysed by phenylpyruvate tautomerase: mif.
4-Hydroxyphenylacetaldehyde <=> 4-Hydroxyphenylacetate. 4-Hydroxyphenylacetaldehyde + NAD+ + H2O <=> 4-Hydroxyphenylacetate + NADH + H+ (R02695, EC 1.2.1.5). Catalysed by aldehyde dehydrogenase (NAD(P)+): aldh3b4, aldh3b1.
4-Hydroxyphenylacetaldehyde <=> 4-Hydroxyphenylacetate. 4-Hydroxyphenylacetaldehyde + NADP+ + H2O <=> 4-Hydroxyphenylacetate + NADPH + H+ (R02697, EC 1.2.1.5). Catalysed by aldehyde dehydrogenase (NAD(P)+): aldh3b4, aldh3b1.
Mandelonitrile <=> Prunasin. Prunasin + H2O <=> Mandelonitrile + D-Glucose (R02558, EC 3.2.1.21). Catalysed by beta-glucosidase: gba3 (141784177).
Prunasin <=> Amygdalin. Prunasin + D-Glucose <=> Amygdalin + H2O (R02985, EC 3.2.1.21). Catalysed by beta-glucosidase: gba3.
Quercetin <=> Isoquercitrin. Isoquercitrin + H2O <=> Quercetin + beta-D-Glucose (R13065, EC 3.2.1.21). Catalysed by beta-glucosidase: gba3.
4-Coumaryl alcohol <=> p-Hydroxyphenyl lignin (R04007, EC 1.11.1.7). Catalysed by peroxiredoxin 6: prdx6 (141788866), 141804710.
Coniferyl alcohol <=> Guaiacyl lignin (R02596, EC 1.11.1.7). Catalysed by peroxiredoxin 6: prdx6, 141804710.
Sinapyl alcohol <=> Syringyl lignin (R03919, EC 1.11.1.7). Catalysed by peroxiredoxin 6: prdx6, 141804710.
cis-Aconitate <=> Itaconate. cis-Aconitate <=> Itaconate + CO2 (R02243, EC 4.1.1.6). Catalysed by aconitate decarboxylase: irg1l (141793158), acod1 (141808602).
Citrate <=> beta-Citryl-L-glutamate. ATP + Citrate + L-Glutamate <=> ADP + Orthophosphate + beta-Citryl-L-glutamate (R10677, EC 6.3.1.17). Catalysed by beta-citrylglutamate/N-acetylaspartylglutamate synthase: rimkla (141799542).
3-Phospho-D-glyceroyl phosphate <=> 2,3-Bisphospho-D-glycerate (R01662, EC 5.4.2.4). Catalysed by bisphosphoglycerate/phosphoglycerate mutase: bpgm.
2,3-Bisphospho-D-glycerate <=> 3-Phospho-D-glycerate. 2,3-Bisphospho-D-glycerate + Protein histidine <=> 3-Phospho-D-glycerate + Protein N(tau)-phospho-L-histidine (R01516, EC 5.4.2.11). Catalysed by bisphosphoglycerate/phosphoglycerate mutase: bpgm.
2,3-Bisphospho-D-glycerate <=> 2-Phospho-D-glycerate. 2,3-Bisphospho-D-glycerate + H2O <=> 2-Phospho-D-glycerate + Orthophosphate (R09532, EC 3.1.3.80). Catalysed by multiple inositol-polyphosphate phosphatase / 2,3-bisphosphoglycerate 3-phosphatase: minpp1b (141785099), 141794730, minpp1a (141794980).
D-Ribulose 5-phosphate <=> D-Ribulose. ATP + D-Ribulose <=> ADP + D-Ribulose 5-phosphate (R01526, EC 2.7.1.47). Catalysed by D-ribulokinase: fggy (141804708).
GTP <=> GMP. GTP + H2O <=> GMP + Diphosphate (R00426, EC 3.6.1.9). Catalysed by ectonucleotide pyrophosphatase/phosphodiesterase family member 1/3: enpp1, 141802688.
GMP <=> GDP. GDP + H2O <=> GMP + Orthophosphate (R00328, EC 3.6.1.5, 3.6.1.6). Catalysed by apyrase: entpd1, entpd3; ectonucleoside triphosphate diphosphohydrolase 5/6: entpd6 (141795618), entpd5b (141801850), entpd5a (141806386); soluble calcium-activated nucleotidase 1: cant1b (141799885), cant1a (141809625); ectonucleoside triphosphate diphosphohydrolase 4: entpd4 (141791032).
GDP <=> GTP. GTP + H2O <=> GDP + Orthophosphate (R00335, EC 3.6.1.5). Catalysed by apyrase: entpd1, entpd3.
Guanosine 3'-diphosphate 5'-triphosphate <=> Guanosine 3',5'-bis(diphosphate). Guanosine 3'-diphosphate 5'-triphosphate + H2O <=> Guanosine 3',5'-bis(diphosphate) + Orthophosphate (R03409, EC 3.6.1.11). Catalysed by exopolyphosphatase: prune1 (141800187).
GDP <=> GTP. GTP + Pyruvate <=> GDP + Phosphoenolpyruvate (R00430, EC 2.7.1.40). Catalysed by pyruvate kinase: pkma, pkmb, pklr.
GTP <=> 3',5'-Cyclic GMP. GTP <=> 3',5'-Cyclic GMP + Diphosphate (R00434, EC 4.6.1.1, 4.6.1.2). Catalysed by guanylate cyclase, other: 141800292; adenylate cyclase 2: adcy2a (141801163), adcy2b (141802606); adenylate cyclase 3: adcy3a (141800792), 141801856; adenylate cyclase 5: adcy5 (141808061); adenylate cyclase 7: adcy7 (141787429); guanylate cyclase soluble subunit alpha: gucy1a2 (141798093), gucy1a1 (141811095); guanylate cyclase soluble subunit beta: gucy1b2 (141786243), gucy1b1 (141811102); heat-stable enterotoxin receptor: gucy2cb (141785184), gucy2ca (141809734); guanylate cyclase 2D/E: 141811083; atrial natriuretic peptide receptor 1: 141800757; guanylate cyclase 2G: gucy2g (141784943).
3',5'-Cyclic GMP <=> GMP. 3',5'-Cyclic GMP + H2O <=> GMP (R01234, EC 3.1.4.17, 3.1.4.35). Catalysed by rod cGMP-specific 3',5'-cyclic phosphodiesterase subunit alpha: pde6a (141793276); cGMP-inhibited 3',5'-cyclic phosphodiesterase B: pde3b (141787860); dual 3',5'-cyclic-AMP and -GMP phosphodiesterase 11: pde11al (141801356), pde11a (141808620); calcium/calmodulin-dependent 3',5'-cyclic nucleotide phosphodiesterase: 141790235, pde1cb (141804319), pde1ca (141807775), 141808039; rod cGMP-specific 3',5'-cyclic phosphodiesterase subunit beta: 141805815; cone cGMP-specific 3',5'-cyclic phosphodiesterase subunit alpha': pde6c (141785302), 141795195; retinal rod rhodopsin-sensitive cGMP 3',5'-cyclic phosphodiesterase subunit delta: pde6d (141789005); retinal rod rhodopsin-sensitive cGMP 3',5'-cyclic phosphodiesterase subunit gamma: pde6gb (141784836); high affinity cGMP-specific 3',5'-cyclic phosphodiesterase 9: 141785857, pde9ac (141798128), pde9aa (141808003), 141808489; cGMP-specific 3',5'-cyclic phosphodiesterase: pde5aa (141809106), pde5ab (141811385); cGMP-dependent 3',5'-cyclic phosphodiesterase: pde2a (141797576); cAMP and cAMP-inhibited cGMP 3',5'-cyclic phosphodiesterase 10: pde10a (141795398); cGMP-inhibited 3',5'-cyclic phosphodiesterase A: 141796664.
Guanine <=> GMP. GMP + Diphosphate <=> Guanine + 5-Phospho-alpha-D-ribose 1-diphosphate (R01229, EC 2.4.2.8). Catalysed by hypoxanthine phosphoribosyltransferase: hprt1 (141793059), hprt1l (141797081).
Xanthine <=> Xanthosine 5'-phosphate. Xanthosine 5'-phosphate + Diphosphate <=> Xanthine + 5-Phospho-alpha-D-ribose 1-diphosphate (R02142, EC 2.4.2.8). Catalysed by hypoxanthine phosphoribosyltransferase: hprt1, hprt1l.
Xanthosine 5'-phosphate <=> Xanthosine. Xanthosine 5'-phosphate + H2O <=> Xanthosine + Orthophosphate (R02719, EC 3.1.3.5). Catalysed by 5'-nucleotidase: nt5m, nt5c2a, 141796754, 141801802, nt5c1aa, nt5c2b, nt5c2l1, 141806043; 5'-nucleotidase: nt5e.
Xanthosine <=> Xanthine. Xanthosine + Orthophosphate <=> Xanthine + alpha-D-Ribose 1-phosphate (R02297, EC 2.4.2.1). Catalysed by purine-nucleoside phosphorylase: pnp4a, pnp6, pnp4b, pnp5b, pnp5a.
1,7-Dimethylxanthine <=> 1,7-Dimethyluric acid. 1,7-Dimethylxanthine + Oxygen + H2O <=> 1,7-Dimethyluric acid + Hydrogen peroxide (R07977, EC 1.17.3.2). Catalysed by xanthine dehydrogenase/oxidase: xdh.
dGTP <=> dGMP. dGTP + H2O <=> dGMP + Diphosphate (R01855, EC 3.6.1.-). Catalysed by XTP/dITP diphosphohydrolase: itpa (141789159).
Deoxyguanosine <=> dGMP. ATP + Deoxyguanosine <=> ADP + dGMP (R01967, EC 2.7.1.113). Catalysed by deoxycitidine/deoxyadenosine/deoxyguanosine kinase: 141791811, dck (141805468); deoxyguanosine kinase: dguok (141790446).
Deoxyguanosine <=> dGMP. dGMP + H2O <=> Deoxyguanosine + Orthophosphate (R01968, EC 3.1.3.5, 3.1.3.89). Catalysed by 5'-nucleotidase: nt5m, nt5c2a, 141796754, 141801802, nt5c1aa, nt5c2b, nt5c2l1, 141806043; 5'-deoxynucleotidase: hddc2 (141801772); 5'-nucleotidase: nt5e.
Deoxyguanosine <=> Guanine. Deoxyguanosine + Orthophosphate <=> Guanine + 2-Deoxy-D-ribose 1-phosphate (R01969, EC 2.4.2.1). Catalysed by purine-nucleoside phosphorylase: pnp4a, pnp6, pnp4b, pnp5b, pnp5a.
Dihydrofolate <=> Folate. Dihydrofolate + NAD+ <=> Folate + NADH + H+ (R02235, EC 1.5.1.3). Catalysed by dihydrofolate reductase: dhfr, 141796005.
Folate <=> Tetrahydrofolate. Tetrahydrofolate + 2 NAD+ <=> Folate + 2 NADH + 2 H+ (R00937, EC 1.5.1.3). Catalysed by dihydrofolate reductase: dhfr, 141796005.
Tetrahydrofolate <=> 10-Formyltetrahydrofolate. 10-Formyltetrahydrofolate + NADP+ + H2O <=> Tetrahydrofolate + CO2 + NADPH + H+ (R00941, EC 1.5.1.6). Catalysed by formyltetrahydrofolate dehydrogenase: aldh1l1 (141790964), aldh1l2 (141810432).
5,10-Methylenetetrahydrofolate <=> 5-Methyltetrahydrofolate. 5-Methyltetrahydrofolate + NADP+ <=> 5,10-Methylenetetrahydrofolate + NADPH + H+ (R01224, EC 1.5.1.53). Catalysed by methylenetetrahydrofolate reductase (NADPH): mthfr (141798775).
Tetrahydrofolate <=> Folinic acid. Folinic acid + L-Glutamate <=> Tetrahydrofolate + N-Formyl-L-glutamate (R03189, EC 2.1.2.5). Catalysed by glutamate formiminotransferase / formiminotetrahydrofolate cyclodeaminase: ftcd.
Folinic acid <=> 5,10-Methenyltetrahydrofolate. ATP + Folinic acid + H+ <=> ADP + Orthophosphate + 5,10-Methenyltetrahydrofolate (R02301, EC 6.3.3.2). Catalysed by 5-formyltetrahydrofolate cyclo-ligase: mthfs (141787949).
5,10-Methenyltetrahydrofolate <=> 5-Formiminotetrahydrofolate. 5-Formiminotetrahydrofolate + H+ <=> 5,10-Methenyltetrahydrofolate + Ammonia (R02302, EC 4.3.1.4). Catalysed by glutamate formiminotransferase / formiminotetrahydrofolate cyclodeaminase: ftcd.
